Starch and sucrose metabolism in Bacteroides ovatus SD CC 2a
Subsystem of AGORA2 Bacteroides ovatus SD CC 2a, a genome-scale metabolic model of Bacteroides ovatus SD CC 2a, version 2.01. It holds 18 reactions and 27 genes.

1. Amylomaltase (maltotriose), EC 2.4.1.25
   Maltose + maltotriose -> D-glucose + Maltotetraose  (cytosol)
   Genes: 702444.3.peg.36

2. beta-glucosidase (methyl-alpha-D-glucoside), EC 3.2.1.21
   H2O + alpha-Methyl-D-glucoside <-> D-glucose + methanol  (cytosol)
   Genes: 702444.3.peg.1446 or (702444.3.peg.1655 and 702444.3.peg.4294 and 702444.3.peg.4509 and 702444.3.peg.4673 and 702444.3.peg.4675) or 702444.3.peg.1673 or (702444.3.peg.2448 and 702444.3.peg.4023) or 702444.3.peg.3490 or 702444.3.peg.3623 or 702444.3.peg.4819

3. beta-glucosidase, EC 3.2.1.21
   H2O + beta-Methylglucoside <-> D-glucose + methanol  (cytosol)
   Genes: 702444.3.peg.1446 or (702444.3.peg.1655 and 702444.3.peg.4294 and 702444.3.peg.4509 and 702444.3.peg.4673 and 702444.3.peg.4675) or 702444.3.peg.1673 or (702444.3.peg.2448 and 702444.3.peg.4023) or 702444.3.peg.3490 or 702444.3.peg.3623 or 702444.3.peg.4819

4. Maltose phosphorylase, EC 2.4.1.8
   Maltose + phosphate <-> beta D-Glucose 1-phosphate + D-glucose  (cytosol)
   Genes: 702444.3.peg.4624

5. alpha,alpha-Trehalose:orthophosphate beta-D-glucosyltransferase, EC 2.4.1.64
   phosphate + Trehalose <-> beta D-Glucose 1-phosphate + D-glucose  (cytosol)
   Genes: 702444.3.peg.4624

6. Amylomaltase (maltotetraose), EC 2.4.1.25
   Maltose + Maltotetraose -> D-glucose + maltopentaose  (cytosol)
   Genes: 702444.3.peg.36

7. Amylomaltase (maltopentaose), EC 2.4.1.25
   Maltose + maltopentaose -> D-glucose + Maltohexaose  (cytosol)
   Genes: 702444.3.peg.36

8. Amylomaltase (maltohexaose), EC 2.4.1.25
   Maltose + Maltohexaose -> D-glucose + maltoheptaose  (cytosol)
   Genes: 702444.3.peg.36

9. Amylopectin hydrolysis, periplasmatic
   Amylopectin, 900 repeat units + 299 H2O -> 300 maltotriose  (periplasm)

10. amylose hydrolysis by alpha-1,4-amylase, periplasmatic
   amylose (n=300 repeat units, alpha-1,4-glc) + 199 H2O -> 100 D-glucose + 100 Maltose  (periplasm)

11. 1,4-beta-D-Glucan glucohydrolase, EC 3.2.1.21
   cellobiose + H2O -> 2 D-glucose  (cytosol)
   Genes: 702444.3.peg.1446 or (702444.3.peg.1655 and 702444.3.peg.4294 and 702444.3.peg.4509 and 702444.3.peg.4673 and 702444.3.peg.4675) or 702444.3.peg.1673 or (702444.3.peg.2448 and 702444.3.peg.4023) or 702444.3.peg.3490 or 702444.3.peg.3623 or 702444.3.peg.4819

12. beta-fructofuranosidase, EC 3.2.1.26
   H2O + Sucrose 6-phosphate -> D-Fructose + D-Glucose 6-phosphate  (cytosol)
   Genes: 702444.3.peg.1873

13. Glycogen phosphorylase, EC 2.4.1.1
   Glycogen + H+ + phosphate <-> D-Glucose 1-phosphate + glycogen(n-1)  (cytosol)
   Genes: 702444.3.peg.4304 or 702444.3.peg.930

14. Glucose-1-phosphate cytidylyltransferase (EC 2.7.7.33)
   CTP + D-Glucose 1-phosphate + H+ <-> CDPglucose + Diphosphate  (cytosol)
   Genes: 702444.3.peg.773

15. Alpha-Glucosidase, EC 3.2.1.20
   H2O + Maltose -> 2 D-glucose  (cytosol)
   Genes: 702444.3.peg.2652 or (702444.3.peg.2719 and 702444.3.peg.501 and 702444.3.peg.537) or 702444.3.peg.3683 or 702444.3.peg.4346 or 702444.3.peg.4631

16. maltose O-acetyltransferase, EC 2.3.1.79
   Acetyl-CoA + Maltose <-> Acetyl-maltose + CoA  (cytosol)
   Genes: 702444.3.peg.1995 or 702444.3.peg.4948

17. pullulane hydrolysis by alpha-1,6 pullulanase and alpha-amylase, periplasmatic
   399 H2O + pullulan (n=1200 repeat units, alpha-1,4 and alph-1,6 bounds) -> 400 maltotriose  (periplasm)

18. Alpha, Alpha-Trehalase, EC 3.2.1.28
   H2O + Trehalose -> 2 D-glucose  (cytosol)